AGORA2 Escherichia coli 9 1649: Tetrahydrobiopterin metabolism
Organism: Escherichia coli 9 1649
3 reactions and 2 genes.

reaction | equation | compartment | EC | gene rule | PMID
DHPR: 6, 7-Dihydropteridine Reductase | 6,7-dihydrobiopterin + H+ + NADH => NAD+ + 5,6,7,8-tetrahydrobiopterin | cytosol | 1.5.1.34 | EC91649_RS12030 | -
GTPCI: GTP Cyclohydrolase I | GTP + H2O => 7,8-dihydroneopterin 3-triphosphate(4-) + Formate + H+ | cytosol | 3.5.4.16 | 869685.3.3281_1.peg | -
r0398: NADPH:6, 7-Dihydropteridine Oxidoreductase Ec:1.5.1.34 | 6,7-dihydrobiopterin + H+ + NADPH => NADP+ + 5,6,7,8-tetrahydrobiopterin | cytosol | - | EC91649_RS12030 | -

Genes: EC91649_RS12030, 869685.3.3281_1.peg